One subsystem of AGORA2 Enterococcus faecium U0317, a genome-scale metabolic model of Enterococcus faecium U0317, version 2.01: 17 reactions and 19 genes.

- S-Adenosyl-L-methionine + zymosterol ⇌ S-Adenosyl-L-homocysteine + Fecosterol + H+ in the cytosol. S-Adenosyl-L-methionine:zymosterol C-methyltransferase, encoded by EFMU0317_RS11330 or WP_002294416.1.
- S-Adenosyl-L-methionine + Bergaptol ⇌ S-Adenosyl-L-homocysteine + Bergapten + H+ in the cytosol. S-Adenosyl-L-methionine:bergaptol O-methyltransferase, encoded by E6A31_RS11835.
- S-Adenosyl-L-methionine + Cycloartenol ⇌ 24-Methylenecycloartanol + S-Adenosyl-L-homocysteine + H+ in the cytosol. S-Adenosyl-L-methionine: Cycloartenol Methyltransferase, encoded by EFMU0317_RS11330 or WP_002294416.1.
- 16-Methoxy-2,3-dihydro-3-hydroxytabersonine + S-Adenosyl-L-methionine ⇌ S-Adenosyl-L-homocysteine + Deacetoxyvindoline + H+ in the cytosol. S-adenosyl-L-methionine:16-methoxy-2,3-dihydro-3-hydroxytabersonine N-methyltransferase, encoded by WP_002287874.1 or EFMU0317_RS07465.
- S-Adenosyl-L-methionine + Apigenin ⇌ Acacetin + S-Adenosyl-L-homocysteine + H+ in the cytosol. S-Adenosyl-L-methionine:5,7,4-trihydroxyflavone 4-O-methyltransferase, encoded by E6A31_RS06720 or EFMU0317_RS11810.
- Caffeoyl-CoA + Pelargonidin 3,5-di-beta-D-glucoside ⇌ CoA + H+ + Pelargonidin 3-glucoside 5-caffeoylglucoside in the cytosol. hydroxycinnamoyl-CoA:anthocyanidin 3,5-diglucoside 5-O-glucoside-6-O-hydroxycinnamoyltransferase, encoded by EFMU0317_RS0103750 or EFMU0317_RS16845.
- Caffeoyl-CoA + Delphinidin 3,5-diglucoside ⇌ CoA + Delphinidin 3-glucoside 5-caffoyl-glucoside + H+ in the cytosol. hydroxycinnamoyl-CoA:anthocyanidin 3,5-diglucoside 5-O-glucoside-6-O-hydroxycinnamoyltransferase, encoded by EFMU0317_RS0103750 or EFMU0317_RS16845.
- 4-coumaroyl-CoA(4-) + Pelargonidin 3,5-di-beta-D-glucoside ⇌ Pelargonidin 3-O-beta-D-glucoside 5-O-(6-coumaroyl-beta-D-glucoside) + CoA in the cytosol. hydroxycinnamoyl-CoA:anthocyanidin 3,5-diglucoside 5-O-glucoside-6-O-hydroxycinnamoyltransferase, encoded by EFMU0317_RS16845 or EFMU0317_RS0103750.
- 4-coumaroyl-CoA(4-) + Delphinidin 3,5-diglucoside ⇌ Delphinidin 3-O-beta-D-glucoside 5-O-(6-coumaroyl-beta-D-glucoside) + CoA in the cytosol. hydroxycinnamoyl-CoA:anthocyanidin 3,5-diglucoside 5-O-glucoside-6-O-hydroxycinnamoyltransferase, encoded by EFMU0317_RS0103750 or EFMU0317_RS16845.
- Caffeoyl-CoA + Cyanin ⇌ Cyanidin 3-glucoside 5-caffeoylglucoside + CoA + H+ in the cytosol. hydroxycinnamoyl-CoA:anthocyanidin 3,5-diglucoside 5-O-glucoside-6-O-hydroxycinnamoyltransferase, encoded by EFMU0317_RS16845 or EFMU0317_RS0103750.
- 4-coumaroyl-CoA(4-) + Cyanin ⇌ Cyanidin 3-O-beta-D-glucoside 5-O-(6-coumaroyl-beta-D-glucoside) + CoA in the cytosol. hydroxycinnamoyl-CoA:anthocyanidin 3,5-diglucoside 5-O-glucoside-6-O-hydroxycinnamoyltransferase, encoded by EFMU0317_RS0103750 or EFMU0317_RS16845.
- 4-Methylumbelliferyl acetate + H2O ⇌ Acetate + H+ + Hymecromone in the cytosol. 4-Methylumbelliferyl-acetate acylhydrolase, encoded by WP_002302941.1.
- NAD+ + (R)-Mandelate ⇌ Benzoylformate + H+ + NADH in the cytosol. (R)-mandelate:NAD+ 2-oxidoreductase, encoded by E6A31_RS02070 or EFMU0317_RS12590.
- H2O + NAD+ + (R)-(+)-Citronellal ⇌ Citronellate + 2 H+ + NADH in the cytosol. (R)-(+)-Citronellal:NAD+ Oxidoreductase, encoded by EFMU0317_RS12590 or E6A31_RS02070.
- H2O + NAD+ + (S)-3,7-Dimethyloct-6-enal ⇌ Citronellate + 2 H+ + NADH in the cytosol. (S)-(-)-Citronellal:NAD+ Oxidoreductase, encoded by EFMU0317_RS12590 or E6A31_RS02070.
- Violaxanthin ⇌ Neoxanthin in the cytosol. violaxanthin-neoxanthin isomerase (epoxide-opening), encoded by EFMU0317_RS06250 or E6A31_RS05855 or E6A31_RS02800 or E6A31_RS11630 or E6A31_RS07370 or EFMU0317_RS06680 or EFMU0317_RS17450.
- 9-cis-Neoxanthin ⇌ 9-cis-Violaxanthin in the cytosol. violaxanthin-neoxanthin isomerase (epoxide-opening), encoded by E6A31_RS07370 or EFMU0317_RS06680 or EFMU0317_RS17450 or EFMU0317_RS06250 or E6A31_RS05855 or E6A31_RS02800 or E6A31_RS11630.

Subsystem: Flavonoid, isoflavonoid, and polyphenol metabolism